1520827.0 (lanl/friendlyNets): Pyrimidine metabolism
Organism: Lachnospiraceae bacterium XBB1006
52 reactions and 32 genes.
The model file names no subsystems; reactions are grouped by the subsystem or pathway that their identifiers have in BiGG, VMH, KEGG or MetaCyc, so a group may be only a fragment of its pathway.

1. ATP:CMP phosphotransferase, EC 2.7.4.14, 2.7.4.25
   ATP + CMP + H+ <-> ADP + CDP  (cytosol)
   Genes: SFP92703.1 or SFQ46979.1

2. ATP:dCMP phosphotransferase, EC 2.7.4.14, 2.7.4.25
   dCMP + ATP + H+ <-> dCDP + ADP  (cytosol)
   Genes: SFP92703.1 or SFQ46979.1

3. dCTP:cytidine 5'-phosphotransferase, EC 2.7.1.48
   dCTP + Cytidine <-> CMP + H+ + dCDP  (cytosol)
   Genes: SFP92478.1 or SFQ16617.1

4. dCTP:uridine 5'-phosphotransferase, EC 2.7.1.48
   Uridine + dCTP <-> H+ + UMP + dCDP  (cytosol)
   Genes: SFP92478.1 or SFQ16617.1

5. dATP:uridine 5'-phosphotransferase, EC 2.7.1.48
   dATP + Uridine <-> dADP + H+ + UMP  (cytosol)
   Genes: SFP92478.1 or SFQ16617.1

6. dGTP:uridine 5'-phosphotransferase, EC 2.7.1.48
   dGTP + Uridine <-> H+ + UMP + dGDP  (cytosol)
   Genes: SFP92478.1 or SFQ16617.1

7. ATP:UMP phosphotransferase, EC 2.7.4.14, 2.7.4.22, 2.7.4.4
   ATP + H+ + UMP <-> ADP + UDP  (cytosol)
   Genes: SFP91760.1

8. dUTP:uridine 5'-phosphotransferase, EC 2.7.1.48
   Uridine + dUTP <-> H+ + UMP + dUDP  (cytosol)
   Genes: SFP92478.1 or SFQ16617.1

9. ITP:uridine 5'-phosphotransferase, EC 2.7.1.48
   ITP + Uridine <-> H+ + IDP + UMP  (cytosol)
   Genes: SFP92478.1

10. ITP:cytidine 5'-phosphotransferase, EC 2.7.1.48
   ITP + Cytidine <-> IDP + CMP + H+  (cytosol)
   Genes: SFP92478.1

11. dUTP:cytidine 5'-phosphotransferase, EC 2.7.1.48
   dUTP + Cytidine <-> dUDP + CMP + H+  (cytosol)
   Genes: SFP92478.1 or SFQ16617.1

12. dGTP:cytidine 5'-phosphotransferase, EC 2.7.1.48
   dGTP + Cytidine <-> CMP + H+ + dGDP  (cytosol)
   Genes: SFP92478.1 or SFQ16617.1

13. dATP:cytidine 5'-phosphotransferase, EC 2.7.1.48
   dATP + Cytidine <-> CMP + H+ + dADP  (cytosol)
   Genes: SFP92478.1 or SFQ16617.1

14. dCMP aminohydrolase, EC 3.5.4.12
   H2O + H+ + dCMP -> dUMP + NH3  (cytosol)
   Genes: SFQ21084.1

15. 5,10-Methylenetetrahydrofolate:dUMP C-methyltransferase, EC 2.1.1.45
   5-10-Methylenetetrahydrofolate + dUMP -> dTMP + Dihydrofolate  (cytosol)
   Genes: SFQ43866.1

16. ATP:dTMP phosphotransferase, EC 2.7.4.12, 2.7.4.13, 2.7.4.9
   ATP + H+ + dTMP -> ADP + dTDP  (cytosol)

17. ATP:dTDP phosphotransferase, EC 2.7.4.6
   ATP + dTDP -> ADP + TTP  (cytosol)

18. dTTP:uridine 5'-phosphotransferase, EC 2.7.1.48
   Uridine + TTP -> H+ + UMP + dTDP  (cytosol)
   Genes: SFP92478.1 or SFQ16617.1

19. dTTP:cytidine 5'-phosphotransferase, EC 2.7.1.48
   TTP + Cytidine -> CMP + H+ + dTDP  (cytosol)
   Genes: SFP92478.1 or SFQ16617.1

20. (S)-Dihydroorotate amidohydrolase, EC 3.5.2.3
   S-Dihydroorotate + H2O <-> N-Carbamoyl-L-aspartate + H+  (cytosol)
   Genes: SFQ33069.1

21. GTP:cytidine 5'-phosphotransferase, EC 2.7.1.-, 2.7.1.48
   GTP + Cytidine -> GDP + CMP + H+  (cytosol)
   Genes: SFP92478.1

22. 2',3'-Cyclic CMP 3'-nucleotidohydrolase, EC 3.1.4.16
   2',3'-Cyclic CMP + H2O -> 3'-CMP + H+  (cytosol)
   Genes: SFQ41336.1

23. thymidine:phosphate deoxy-alpha-D-ribosyltransferase, EC 2.4.2.2, 2.4.2.4
   Thymidine + Phosphate <-> Thymine + deoxyribose-1-phosphate  (cytosol)
   Genes: SFQ24847.1

24. deoxyuridine:orthophosphate 2-deoxy-D-ribosyltransferase, EC 2.4.2.1, 2.4.2.23, 2.4.2.3
   Phosphate + Deoxyuridine <-> Uracil + deoxyribose-1-phosphate  (cytosol)
   Genes: SFQ24847.1 or SFQ24718.1

25. uracil hydro-lyase (adding D-ribose 5-phosphate;pseudouridine-5'-phosphate-forming), EC 3.2.-.-, 4.2.1.70
   Uracil + ribose-5-phosphate -> H2O + Pseudouridine 5'-phosphate  (cytosol)
   Genes: SFQ19252.1

26. UMP:diphosphate phospho-alpha-D-ribosyltransferase, EC 2.4.2.9
   Uracil + PRPP -> PPi + H+ + UMP  (cytosol)
   Genes: SFQ21106.1

27. Uridine:phosphate alpha-D-ribosyltransferase, EC 2.4.2.2, 2.4.2.3
   Phosphate + Uridine <-> Uracil + Ribose 1-phosphate  (cytosol)
   Genes: SFQ24847.1 or SFQ50209.1

28. Cytidine:orthophosphate alpha-D-ribosyltransferase, EC 2.4.2.2
   Phosphate + Cytidine <-> Cytosine + Ribose 1-phosphate  (cytosol)
   Genes: SFQ24847.1

29. ATP:pseudouridine 5'-phosphotransferase, EC 2.7.1.83
   Pseudouridine + ATP -> Pseudouridine 5'-phosphate + ADP + H+  (cytosol)
   Genes: SFQ19269.1

30. 2',3'-Cyclic UMP 3'-nucleotidohydrolase, EC 3.1.4.16
   2',3'-Cyclic UMP + H2O -> 3'-UMP + H+  (cytosol)
   Genes: SFQ41336.1

31. Carbamoyl-phosphate:L-aspartate carbamoyltransferase, EC 2.1.3.2
   L-Aspartate + Carbamoylphosphate -> Phosphate + H+ + N-Carbamoyl-L-aspartate  (cytosol)
   Genes: SFQ44697.1 or SFQ44710.1

32. ATP:cytidine 5'-phosphotransferase, EC 2.7.1.-, 2.7.1.213, 2.7.1.48
   ATP + Cytidine -> ADP + CMP + H+  (cytosol)
   Genes: SFP92478.1

33. (S)-dihydroorotate:NAD+ oxidoreductase, EC 1.3.1.14, 1.3.3.2
   NAD + S-Dihydroorotate <-> NADH + H+ + Orotate  (cytosol)
   Genes: SFQ33035.1 or SFQ33015.1

34. Orotidine-5'-phosphate:diphosphate phospho-alpha-D-ribosyl-transferase, EC 2.4.2.10
   Orotate + PRPP -> PPi + H+ + Orotidylic acid  (cytosol)
   Genes: SFQ32939.1

35. orotidine-5'-phosphate carboxy-lyase (UMP-forming), EC 4.1.1.23
   Orotidylic acid + H+ -> UMP + CO2  (cytosol)
   Genes: SFQ33054.1

36. ATP:thymidine 5'-phosphotransferase, EC 2.7.1.21
   ATP + Thymidine -> dTMP + ADP + H+  (cytosol)
   Genes: SFQ43351.1

37. Deoxycytidine aminohydrolase, EC 3.5.4.14, 3.5.4.5
   Deoxycytidine + H2O + H+ -> NH3 + Deoxyuridine  (cytosol)
   Genes: SFQ24763.1 or SFQ52204.1

38. ATP:deoxyuridine 5'-phosphotransferase, EC 2.7.1.21
   Deoxyuridine + ATP -> ADP + H+ + dUMP  (cytosol)
   Genes: SFQ43351.1

39. Cytidine aminohydrolase, EC 3.5.4.5
   H2O + H+ + Cytidine -> NH3 + Uridine  (cytosol)
   Genes: SFQ24763.1 or SFQ52204.1

40. UTP:uridine 5'-phosphotransferase, EC 2.7.1.48
   UTP + Uridine -> UDP + H+ + UMP  (cytosol)
   Genes: SFP92478.1 or SFQ16617.1

41. GTP:uridine 5'-phosphotransferase, EC 2.7.1.48
   GTP + Uridine -> GDP + H+ + UMP  (cytosol)
   Genes: SFP92478.1

42. ATP:uridine 5'-phosphotransferase, EC 2.7.1.48
   ATP + Uridine -> ADP + H+ + UMP  (cytosol)
   Genes: SFP92478.1

43. ATP:UDP phosphotransferase, EC 2.7.4.6
   ATP + UDP -> ADP + UTP  (cytosol)

44. Uridine triphosphate pyrophosphohydrolase, EC 3.6.1.19, 3.6.1.8
   H2O + UTP -> PPi + 2 H+ + UMP  (cytosol)
   Genes: SFQ19916.1

45. UTP:L-glutamine amido-ligase (ADP-forming), EC 6.3.4.2
   H2O + ATP + L-Glutamine + UTP -> ADP + Phosphate + L-Glutamate + CTP + 2 H+  (cytosol)
   Genes: SFQ49234.1

46. 2'-Deoxyuridine 5'-triphosphate:oxydized-thioredoxin 2'-oxidoreductase, EC 1.17.4.2
   trdrd + CTP -> trdox + H2O + dCTP  (cytosol)
   Genes: SFQ46744.1 or SFQ33093.1 or SFQ05831.1

47. NADPH:oxidized-thioredoxin oxidoreductase, EC 1.6.4.5, 1.8.1.9
   NADPH + H+ + trdox <-> NADP + trdrd  (cytosol)
   Genes: SFQ07817.1 or SFQ26380.1

48. 2'-Deoxyuridine 5'-triphosphate:oxydized-thioredoxin 2'-oxidoreductase, EC 1.17.4.2
   UTP + trdrd -> H2O + dUTP + trdox  (cytosol)
   Genes: SFQ46744.1 or SFQ33093.1 or SFQ05831.1

49. dUTP nucleotidohydrolase, EC 3.6.1.19, 3.6.1.23
   H2O + dUTP -> PPi + 2 H+ + dUMP  (cytosol)
   Genes: SFQ05874.1

50. CTP diphosphohydrolase (diphosphate-forming), EC 3.6.1.-, 3.6.1.65, 3.6.1.8
   H2O + CTP -> PPi + CMP + 2 H+  (cytosol)
   Genes: SFQ19916.1

51. UTP:ammonia ligase(ADP-forming), EC 6.3.4.2
   ATP + NH3 + UTP -> ADP + Phosphate + CTP + 2 H+  (cytosol)
   Genes: SFQ49234.1

52. UTP:cytidine 5'-phosphotransferase, EC 2.7.1.48
   UTP + Cytidine -> UDP + CMP + H+  (cytosol)
   Genes: SFP92478.1

Genes: SFP92703.1, SFQ46979.1, SFP92478.1, SFQ16617.1, SFQ46744.1, SFQ33093.1, SFQ05831.1, SFQ33054.1, SFQ21084.1, SFQ32939.1, SFQ33069.1, SFQ41336.1, SFQ19916.1, SFQ24847.1, SFQ19269.1, SFQ43351.1, SFQ19252.1, SFQ21106.1, SFQ49234.1, SFQ44697.1, SFQ44710.1, SFQ50209.1, SFQ33035.1, SFQ33015.1, SFQ24763.1, SFQ52204.1, SFP91760.1, SFQ24718.1, SFQ05874.1, SFQ07817.1, SFQ26380.1, SFQ43866.1